SRR9220552.asm1 (Gibbons-Lab/2021_microbiome_course_data): Nucleotide Salvage Pathway
Organism: an organism or community that the file does not name
93 reactions and 43 genes.
The model file names no subsystems; reactions are grouped by the subsystem or pathway that their identifiers have in BiGG, VMH, KEGG or MetaCyc, so a group may be only a fragment of its pathway.

reaction | equation | compartment | EC | gene rule | PMID
3NTD2pp: 3'-nucleotidase (UMP) (periplasm) | 3 UMP + H2O -> Phosphate + Uridine | periplasm | 3.1.3.6 | k141_27_21 | -
3NTD4pp: 3'-nucleotidase (CMP) (periplasm) | 3 CMP + H2O -> Cytidine + Phosphate | periplasm | 3.1.3.6 | k141_27_21 | -
3NTD7pp: 3'-nucleotidase (AMP) (periplasm) | 3 AMP + H2O -> Adenosine + Phosphate | periplasm | 3.1.3.6 | k141_27_21 | -
3NTD9pp: 3'-nucleotidase (GMP) (periplasm) | Guanosine 3 phosphate + H2O -> Guanosine + Phosphate | periplasm | 3.1.3.6 | k141_27_21 | -
ADK1: Adenylate kinase | AMP + ATP <-> 2 ADP | cytosol | 2.7.4.3 | k141_33_282 | -
ADK3: Adentylate kinase (GTP) | AMP + GTP <-> ADP + GDP | cytosol | 2.7.4.10, 2.7.4.4 | k141_33_282 or k141_33_500 | -
ADNCYC: Adenylate cyclase | ATP -> CAMP + Diphosphate | cytosol | 4.6.1.1 | k141_33_317 | -
PDE1: 3',5'-cyclic-nucleotide phosphodiesterase | CAMP + H2O -> AMP + H+ | cytosol | 3.1.4.17, 3.1.4.53 | k141_33_358 | -
ADNK1: Adenosine kinase | Adenosine + ATP -> ADP + AMP + H+ | cytosol | 2.7.1.20, 2.7.1.74 | k141_33_282 | -
AP4AS: Ap4A synthetase | 2 ATP + H+ -> P1,P4-Bis(5'-adenosyl) tetraphosphate + Diphosphate | cytosol | 2.7.7 | k141_33_324 | -
AP4AH: Ap4A hydrolase | P1,P4-Bis(5'-adenosyl) tetraphosphate + H2O -> 2 ADP + 2 H+ | cytosol | 3.6.1.41 | - | -
ATPHs: ATP amine hydrolysis (spontaneous) | ATP + H2O + H+ -> ITP + Ammonium | cytosol | 3.5.4.17, 3.5.4.18 | none (spontaneous) | -
ADK4: Adentylate kinase (ITP) | AMP + ITP <-> ADP + IDP | cytosol | - | k141_33_282 | -
NTPP9: Nucleoside triphosphate pyrophosphorylase (itp) | H2O + ITP -> H+ + IMP + Diphosphate | cytosol | 3.6.1.-, 3.6.1.8, 3.6.1.9 | k141_33_161 or k141_33_873 | -
CSND: Cytosine deaminase | Cytosine + H2O + H+ -> Ammonium + Uracil | cytosol | 3.5.4.1 | k141_33_537 | -
DURADx: Dihydrouracil dehydrogenase (NAD) | 5,6-dihydrouracil + NAD+ <-> H+ + NADH + Uracil | cytosol | 1.3.1.1 | k141_20_70 | -
UPPRT: Uracil phosphoribosyltransferase | 5-Phospho-alpha-D-ribose 1-diphosphate + Uracil -> Diphosphate + UMP | cytosol | 2.4.2.9 | k141_33_53 | -
NTD2: 5'-nucleotidase (UMP) | H2O + UMP -> Phosphate + Uridine | cytosol | 3.1.3.5 | k141_33_506 | -
UMPK: UMP kinase | ATP + UMP <-> ADP + UDP | cytosol | 2.7.4.14, 2.7.4.22, 2.7.4.4 | k141_33_917 or k141_33_949 or (k141_33_917 and k141_33_949) | -
CYTK1: Cytidylate kinase (CMP) | ATP + CMP <-> ADP + CDP | cytosol | 2.7.4.14, 2.7.4.25 | k141_33_917 | -
NDPK3: Nucleoside-diphosphate kinase (ATP:CDP) | ATP + CDP <-> ADP + CTP | cytosol | 2.7.4.6 | k141_33_282 | -
NTP5: Nucleoside-triphosphatase (CTP) | CTP + H2O -> CDP + H+ + Phosphate | cytosol | 3.6.1.15, 3.6.1.5 | k141_33_162 | -
PYK4: Pyruvate kinase(4) | CDP + H+ + Phosphoenolpyruvate -> CTP + Pyruvate | cytosol | 2.7.1.40 | k141_33_665 | -
NTPP4: Nucleoside triphosphate pyrophosphorylase (ctp) | CTP + H2O -> CMP + H+ + Diphosphate | cytosol | 3.6.1.65, 3.6.1.8, 3.6.1.9 | k141_33_873 | -
RNTR3: Ribonucleoside triphosphate reductase  CTP | CTP + Reduced thioredoxin -> DCTP + H2O + Oxidized thioredoxin | cytosol | 1.17.4.2 | k141_14_144 or k141_25_17 or (k141_25_17 and k141_25_18) | -
DCTPD: DCTP deaminase | DCTP + H2O + H+ -> DUTP + Ammonium | cytosol | 3.5.4.13 | k141_24_23 | -
DUTPDP: DUTP diphosphatase | DUTP + H2O -> DUMP + H+ + Diphosphate | cytosol | 3.6.1.-, 3.6.1.23, 3.6.1.9 | k141_33_1067 or k141_33_1148 or k141_33_161 or k141_33_873 | -
NTD1: 5'-nucleotidase (dUMP) | DUMP + H2O -> Deoxyuridine + Phosphate | cytosol | 3.1.3.5, 3.1.3.89 | k141_33_506 | -
DURIK1: Deoxyuridine kinase (ATP:Deoxyuridine) | ATP + Deoxyuridine -> ADP + DUMP + H+ | cytosol | 2.7.1.145, 2.7.1.21 | - | -
TMDS: Thymidylate synthase | DUMP + 5,10-Methylenetetrahydrofolate -> 7,8-Dihydrofolate + DTMP | cytosol | 2.1.1.45 | k141_33_345 | -
DTMPK: DTMP kinase | ATP + DTMP <-> ADP + DTDP | cytosol | 2.7.4.12, 2.7.4.13, 2.7.4.9 | k141_33_104 | -
NDPK4: Nucleoside-diphosphate kinase (ATP:dTDP) | ATP + DTDP <-> ADP + DTTP | cytosol | 2.7.4.6 | k141_33_282 | -
NTPP7: Nucleoside triphosphate pyrophosphorylase (dttp) | DTTP + H2O -> DTMP + H+ + Diphosphate | cytosol | 3.6.1.19, 3.6.1.9 | k141_33_1148 or k141_33_873 | -
NTD5: 5'-nucleotidase (dTMP) | DTMP + H2O -> Phosphate + Thymidine | cytosol | 3.1.3.35, 3.1.3.5, 3.1.3.89 | k141_33_506 | -
TMDK1: Thymidine kinase (ATP:thymidine) | ATP + Thymidine -> ADP + DTMP + H+ | cytosol | 2.7.1.145, 2.7.1.21 | k141_33_104 | -
TMDPP: Thymidine phosphorylase | Phosphate + Thymidine <-> 2-Deoxy-D-ribose 1-phosphate + Thymine | cytosol | 2.4.2.2, 2.4.2.4 | - | -
PUNP6: Purine-nucleoside phosphorylase (Deoxyinosine) | Deoxyinosine + Phosphate <-> 2-Deoxy-D-ribose 1-phosphate + Hypoxanthine | cytosol | 2.4.2.1, 2.4.2.4 | - | -
HXPRT: Hypoxanthine phosphoribosyltransferase (Hypoxanthine) | Hypoxanthine + 5-Phospho-alpha-D-ribose 1-diphosphate -> IMP + Diphosphate | cytosol | 2.4.2.8 | k141_33_365 | -
URIDK2r: Uridylate kinase (dUMP) | ATP + DUMP <-> ADP + DUDP | cytosol | 2.7.4.13, 2.7.4.4, 2.7.4.9 | k141_33_104 or k141_33_917 or k141_33_949 | -
NDPK6: Nucleoside-diphosphate kinase (ATP:dUDP) | ATP + DUDP <-> ADP + DUTP | cytosol | 2.7.4.6 | k141_33_282 | -
NDPK7: Nucleoside-diphosphate kinase (ATP:dCDP) | ATP + DCDP <-> ADP + DCTP | cytosol | 2.7.4.6 | k141_33_282 | -
NTPP3: Nucleoside triphosphate pyrophosphorylase (dctp) | DCTP + H2O -> DCMP + H+ + Diphosphate | cytosol | 3.6.1.12, 3.6.1.65, 3.6.1.9 | k141_33_1148 or k141_33_873 | -
CYTK2: Cytidylate kinase (dCMP) | ATP + DCMP <-> ADP + DCDP | cytosol | 2.7.4.13, 2.7.4.14, 2.7.4.25 | k141_33_917 | -
RNTR3c: Ribonucleoside-triphosphate reductase (CTP) (flavodoxin) | CTP + Flavodoxin (reduced) - obsolete -> DCTP + Flavodoxin (oxidized) - obsolete + H2O | cytosol | - | k141_25_17 or (k141_25_17 and k141_25_18) | -
RNDR3: Ribonucleoside-diphosphate reductase (CDP) | CDP + Reduced thioredoxin -> DCDP + H2O + Oxidized thioredoxin | cytosol | 1.17.4.1 | k141_14_144 or k141_33_731 or (k141_33_731 and k141_33_733) | -
RNDR3b: Ribonucleoside-diphosphate reductase (CDP) (glutaredoxin) | CDP + Glutaredoxin (reduced) -> DCDP + Glutaredoxin (oxidized) + H2O | cytosol | - | k141_33_731 and k141_33_733 | -
DGUNC: Diguanylate cyclase | 2 GTP -> Cyclic diguanosine monophosphate + 2 Diphosphate | cytosol | - | k141_14_79 or k141_33_211 or k141_33_358 or k141_33_553 or k141_33_559 | -
GTPH1: GTP diphosphohydrolase | GTP + 2 H2O -> GMP + 2 H+ + 2 Phosphate | cytosol | 3.6.1.5 | k141_33_1066 | -
GK1: Guanylate kinase (GMP:ATP) | ATP + GMP <-> ADP + GDP | cytosol | 2.7.4.8 | k141_33_500 | -
GTPHs: GTP amine hydrolysis (spontaneous) | GTP + H2O + H+ -> Ammonium + XTP | cytosol | - | none (spontaneous) | -
NTPP11: Nucleoside triphosphate pyrophosphorylase (xtp) | H2O + XTP -> H+ + Diphosphate + Xanthosine 5'-phosphate | cytosol | 3.6.1.-, 3.6.1.66 | k141_33_161 or k141_33_873 | -
GUACYC: Guanylate cyclase | GTP -> 3',5'-Cyclic GMP + Diphosphate | cytosol | 4.6.1.1, 4.6.1.2 | k141_14_79 or k141_33_358 or k141_33_553 | -
PDE4: 3',5'-cyclic-nucleotide phosphodiesterase | 3',5'-Cyclic GMP + H2O -> GMP + H+ | cytosol | 3.1.4.17, 3.1.4.35 | k141_14_79 or k141_33_358 | -
GUAD: Guanine deaminase | Guanine + H2O + H+ -> Ammonium + Xanthine | cytosol | 3.5.4.3 | k141_24_20 | -
PUNP7: Purine-nucleoside phosphorylase (Xanthosine) | Phosphate + Xanthosine <-> Alpha-D-Ribose 1-phosphate + Xanthine | cytosol | 2.4.2.-, 2.4.2.1 | - | -
PUNP1: Purine-nucleoside phosphorylase (Adenosine) | Adenosine + Phosphate <-> Adenine + Alpha-D-Ribose 1-phosphate | cytosol | 2.4.2.1 | k141_33_209 | -
ADPT: Adenine phosphoribosyltransferase | Adenine + 5-Phospho-alpha-D-ribose 1-diphosphate -> AMP + Diphosphate | cytosol | 2.4.2.7, 2.4.2.8 | k141_33_365 or k141_33_925 | -
XPPT: Xanthine phosphoribosyltransferase | 5-Phospho-alpha-D-ribose 1-diphosphate + Xanthine -> Diphosphate + Xanthosine 5'-phosphate | cytosol | 2.4.2.22, 2.4.2.8 | k141_33_365 or k141_33_687 | -
GUAPRT: Guanine phosphoribosyltransferase | Guanine + 5-Phospho-alpha-D-ribose 1-diphosphate -> GMP + Diphosphate | cytosol | 2.4.2.22, 2.4.2.7, 2.4.2.8 | k141_33_365 or k141_33_925 | -
INSH: Inosine hydrolase | H2O + Inosine -> Hypoxanthine + D-Ribose | cytosol | 3.2.2.1, 3.2.2.2, 3.2.2.8 | k141_10_28 or k141_33_478 | -
LDGUNPD: Linear diguanylate phosphodiesterase | 5-Phosphoguanylyl(3->5)guanosine + H2O -> 2 GMP + H+ | cytosol | - | k141_14_79 | -
NDPK1: Nucleoside-diphosphate kinase (ATP:GDP) | ATP + GDP <-> ADP + GTP | cytosol | 2.7.4.6 | k141_33_282 | -
NDPK2: Nucleoside-diphosphate kinase (ATP:UDP) | ATP + UDP <-> ADP + UTP | cytosol | 2.7.4.6 | k141_33_282 | -
NTPP8: Nucleoside triphosphate pyrophosphorylase (utp) | H2O + UTP -> H+ + Diphosphate + UMP | cytosol | 3.6.1.8, 3.6.1.9 | k141_33_161 or k141_33_873 | -
RNTR4: Ribonucleoside triphosphate reductase  UTP | Reduced thioredoxin + UTP -> DUTP + H2O + Oxidized thioredoxin | cytosol | 1.17.4.2 | k141_14_144 or k141_25_17 or (k141_25_17 and k141_25_18) | -
RNTR4c: Ribonucleoside-triphosphate reductase (UTP) (flavodoxin) | Flavodoxin (reduced) - obsolete + UTP -> DUTP + Flavodoxin (oxidized) - obsolete + H2O | cytosol | - | k141_25_17 or (k141_25_17 and k141_25_18) | -
NNATr: Nicotinate-nucleotide adenylyltransferase | ATP + H+ + Nicotinate D-ribonucleotide <-> Deamino-NAD+ + Diphosphate | cytosol | 2.7.7.1, 2.7.7.18 | k141_33_957 | -
NTD2pp: 5'-nucleotidase (UMP) | H2O + UMP -> Phosphate + Uridine | periplasm | 3.1.3.5 | k141_27_21 | -
NTP3: Nucleoside-triphosphatase (GTP) | GTP + H2O -> GDP + H+ + Phosphate | cytosol | 3.6.1.15, 3.6.1.5, 3.6.5.1, 3.6.5.2, 3.6.5.3, 3.6.5.4, 3.6.5.5, 3.6.5.6 | k141_33_1176 or k141_33_293 or k141_33_493 or (k141_33_493 and k141_33_494) | -
NTPP2: Nucleoside triphosphate pyrophosphorylase (gtp) | GTP + H2O -> GMP + H+ + Diphosphate | cytosol | 3.6.1.-, 3.6.1.8, 3.6.1.9 | k141_33_161 or k141_33_731 or k141_33_873 | -
NTPP6: Nucleoside triphosphate pyrophosphorylase (atp) | ATP + H2O -> AMP + H+ + Diphosphate | cytosol | 3.6.1.8, 3.6.1.9 | k141_33_873 | -
PYK2: Pyruvate kinase(2) | H+ + Phosphoenolpyruvate + UDP -> Pyruvate + UTP | cytosol | 2.7.1.40 | k141_33_665 | -
PYK3: Pyruvate kinase(3) | GDP + H+ + Phosphoenolpyruvate -> GTP + Pyruvate | cytosol | 2.7.1.40 | k141_33_665 | -
RNDR1: Ribonucleoside-diphosphate reductase (ADP) | ADP + Reduced thioredoxin -> DADP + H2O + Oxidized thioredoxin | cytosol | 1.17.4.1 | k141_14_144 or k141_33_731 or (k141_33_731 and k141_33_733) | -
DADK: Deoxyadenylate kinase | ATP + DAMP <-> ADP + DADP | cytosol | 2.7.4.11, 2.7.4.13, 2.7.4.3 | k141_33_282 | -
NDPK8: Nucleoside-diphosphate kinase (ATP:dADP) | ATP + DADP <-> ADP + DATP | cytosol | 2.7.4.6 | k141_33_282 | -
DATPHs: DATP amine hydrolysis (spontaneous) | DATP + H2O + H+ -> DITP(4-) + Ammonium | cytosol | - | none (spontaneous) | -
NTPP10: Nucleoside triphosphate pyrophosphorylase (ditp) | DITP(4-) + H2O -> DIMP C10H12N4O7P + H+ + Diphosphate | cytosol | 3.6.1.-, 3.6.1.66 | k141_33_161 or k141_33_873 | -
NTD12: 5'-nucleotidase (dIMP) | DIMP C10H12N4O7P + H2O -> Deoxyinosine + Phosphate | cytosol | - | - | -
NTPP5: Nucleoside triphosphate pyrophosphorylase (datp) | DATP + H2O -> DAMP + H+ + Diphosphate | cytosol | 3.6.1.19, 3.6.1.9 | k141_33_873 | -
RNDR1b: Ribonucleoside-diphosphate reductase (ADP) (glutaredoxin) | ADP + Glutaredoxin (reduced) -> DADP + Glutaredoxin (oxidized) + H2O | cytosol | - | k141_33_731 and k141_33_733 | -
RNDR2: Ribonucleoside-diphosphate reductase (GDP) | GDP + Reduced thioredoxin -> DGDP + H2O + Oxidized thioredoxin | cytosol | 1.17.4.1 | k141_14_144 or k141_33_731 or (k141_33_731 and k141_33_733) | -
DGK1: Deoxyguanylate kinase (dGMP:ATP) | ATP + DGMP <-> ADP + DGDP | cytosol | 2.7.4.12, 2.7.4.13, 2.7.4.8 | k141_33_500 | -
NDPK5: Nucleoside-diphosphate kinase (ATP:dGDP) | ATP + DGDP <-> ADP + DGTP | cytosol | 2.7.4.6 | k141_33_282 | -
NTPP1: Nucleoside triphosphate pyrophosphorylase (dgtp) | DGTP + H2O -> DGMP + H+ + Diphosphate | cytosol | 3.6.1.-, 3.6.1.19, 3.6.1.9 | k141_33_161 or k141_33_873 | -
RNDR2b: Ribonucleoside-diphosphate reductase (GDP) (glutaredoxin) | GDP + Glutaredoxin (reduced) -> DGDP + Glutaredoxin (oxidized) + H2O | cytosol | - | k141_33_731 and k141_33_733 | -
RNDR4: Ribonucleoside-diphosphate reductase (UDP) | Reduced thioredoxin + UDP -> DUDP + H2O + Oxidized thioredoxin | cytosol | 1.17.4.1 | k141_14_144 or k141_33_731 or k141_33_873 or (k141_33_731 and k141_33_733) | -
RNDR4b: Ribonucleoside-diphosphate reductase (UDP) (glutaredoxin) | Glutaredoxin (reduced) + UDP -> DUDP + Glutaredoxin (oxidized) + H2O | cytosol | - | k141_33_731 and k141_33_733 | -
RNTR1: Ribonucleoside triphosphate reductase  ATP | ATP + Reduced thioredoxin -> DATP + H2O + Oxidized thioredoxin | cytosol | 1.17.4.2 | k141_14_144 or k141_25_17 or (k141_25_17 and k141_25_18) | -
RNTR1c: Ribonucleoside-triphosphate reductase (ATP) (flavodoxin) | ATP + Flavodoxin (reduced) - obsolete -> DATP + Flavodoxin (oxidized) - obsolete + H2O | cytosol | - | k141_25_17 or (k141_25_17 and k141_25_18) | -
RNTR2: Ribonucleoside triphosphate reductase  GTP | GTP + Reduced thioredoxin -> DGTP + H2O + Oxidized thioredoxin | cytosol | 1.17.4.2 | k141_14_144 or k141_25_17 or (k141_25_17 and k141_25_18) | -
RNTR2c: Ribonucleoside-triphosphate reductase (GTP) (flavodoxin) | Flavodoxin (reduced) - obsolete + GTP -> DGTP + Flavodoxin (oxidized) - obsolete + H2O | cytosol | - | k141_25_17 or (k141_25_17 and k141_25_18) | -
XTSNH: Xanthosine hydrolase | H2O + Xanthosine -> D-Ribose + Xanthine | cytosol | 3.2.2.1 | k141_33_478 | -